UDP-N-acetylmuramoyl-pentapeptide biosynthesis I (meso-diaminopimelate containing) in an organism or community that the file does not name
Subsystem of HB (cumbof/muODE), a genome-scale metabolic model of an organism or community that the file does not name. It holds 10 reactions and 8 genes.

1. glutamate racemase (rxn00193_c0), EC 5.1.1.3
   L-Glutamate ⇌ D-Glutamate  (cytosol)
   Genes: DS996837_1_63

2. UDP-N-acetylmuramoyl-L-alanine:D-glutamate ligase(ADP-forming) (rxn02008_c0), EC 6.3.2.9
   ATP + D-Glutamate + UDP-N-acetylmuramoyl-L-alanine → Phosphate + H+ + ADP + UDP-N-acetylmuramoyl-L-alanyl-D-glutamate  (cytosol)
   Genes: DS996842_1_300

3. UDP-N-acetylmuramoyl-L-alanyl-D-glutamate:(L)-meso-2,6-diaminoheptanedioate gamma-ligase (ADP-forming) (rxn02011_c0), EC 6.3.2.13
   ATP + UDP-N-acetylmuramoyl-L-alanyl-D-glutamate + meso-2,6-Diaminopimelate → Phosphate + H+ + ADP + UDP-N-acetylmuramoyl-L-alanyl-D-gamma-glutamyl-meso-2-6-diaminopimelate  (cytosol)
   Genes: DS996842_1_146

4. UDP-N-acetylmuramoyl-L-alanyl-D-glutamyl-meso-2,6-diaminoheptanedioate:D-alanyl-D-alanine ligase(ADP-forming) (rxn03164_c0), EC 6.3.2.10
   ATP + Ala-Ala + UDP-N-acetylmuramoyl-L-alanyl-D-gamma-glutamyl-meso-2-6-diaminopimelate → Phosphate + H+ + ADP + UDP-N-acetylmuramoyl-L-alanyl-D-glutamyl-6-carboxy-L-lysyl-D-alanyl- D-alanine  (cytosol)
   Genes: DS996841_1_291

5. Phosphoenolpyruvate:UDP-N-acetyl-D-glucosamine 1-carboxyvinyl-transferase (rxn00461_c0), EC 2.5.1.7
   Phosphoenolpyruvate + UDP-N-acetylglucosamine → Phosphate + UDP-N-acetylglucosamine enolpyruvate  (cytosol)
   Genes: DS996841_1_635

6. UDP-N-acetylmuramate:NADP+ oxidoreductase (rxn02284_c0), EC 1.3.1.98
   H+ + NADH + UDP-N-acetylglucosamine enolpyruvate → NAD + UDP-MurNAc  (cytosol)
   Genes: DS996837_1_35

7. UDP-N-acetylmuramate:L-alanine ligase (ADP-forming) (rxn02286_c0), EC 6.3.2.8
   ATP + L-Alanine + UDP-MurNAc → Phosphate + H+ + ADP + UDP-N-acetylmuramoyl-L-alanine  (cytosol)
   Genes: DS996842_1_71

8. UDP-N-acetylmuramate:NADP+ oxidoreductase (rxn02285_c0), EC 1.3.1.98
   H+ + NADPH + UDP-N-acetylglucosamine enolpyruvate → NADP + UDP-MurNAc  (cytosol)
   Genes: DS996837_1_35

9. D-AlanineD-Alanine ligase (ADP-forming) (rxn00851_c0), EC 6.3.2.4
   ATP + 2 D-Alanine → Phosphate + H+ + ADP + Ala-Ala  (cytosol)
   Genes: DS996841_1_290

10. UDP-N-acetylmuramoyl-L-alanyl-D-glutamyl-L-lysine:alanyl-D-alanine ligase (ADP-forming) (rxn03140_c0), EC 6.3.2.10
   ATP + Ala-Ala + UDP-N-acetylmuramoyl-L-alanyl-D-glutamyl-L-lysine → Phosphate + H+ + ADP + UDP-N-acetylmuramoyl-L-alanyl-D-glutamyl-L-lysyl-D-alanyl-D-alanine  (cytosol)
   Genes: DS996841_1_291

Genes: DS996837_1_63, DS996841_1_635, DS996841_1_290, DS996842_1_300, DS996842_1_146, DS996837_1_35, DS996842_1_71, DS996841_1_291